A KEGG organism pathway
Organism: Acinetobacter sp. Z1 (Prokaryotes > Bacteria > other Gammaproteobacteria > Acinetobacter)
Genes are placed on KEGG's reference pathway by orthology. The organism may not use every step.
Only part of this genome's gene assignments is listed here.

[Reaction sequence 1 (genes listed for only part of it)]
(1) D-Fructose 6-phosphate + D-Glyceraldehyde 3-phosphate <=> D-Erythrose 4-phosphate + D-Xylulose 5-phosphate (R01067, EC 2.2.1.1). Catalysed by transketolase: tkt (NGC85_07185).
(2) D-Erythrose 4-phosphate + D-Fructose 6-phosphate <=> Sedoheptulose 7-phosphate + D-Glyceraldehyde 3-phosphate. Sedoheptulose 7-phosphate + D-Glyceraldehyde 3-phosphate <=> D-Erythrose 4-phosphate + D-Fructose 6-phosphate (R08575, EC 2.2.1.2). Catalysed by transaldolase: tal (NGC85_10470).
(3) Sedoheptulose 7-phosphate + D-Glyceraldehyde 3-phosphate <=> D-Ribose 5-phosphate + D-Xylulose 5-phosphate (R01641, EC 2.2.1.1). Catalysed by transketolase: tkt.
(4) D-Xylulose 5-phosphate <=> D-Ribulose 5-phosphate. Reaction R01529.
(5) D-Ribulose 5-phosphate <=> D-Ribose 5-phosphate. D-Ribose 5-phosphate <=> D-Ribulose 5-phosphate (R01056, EC 5.3.1.6). Catalysed by ribose 5-phosphate isomerase A: rpiA (NGC85_07860).

[Reaction sequence 2 (genes listed for only part of it)]
(1) Oxaloacetate + Acetyl-CoA <=> Citrate. Citrate + CoA <=> Acetyl-CoA + H2O + Oxaloacetate (R00351, EC 2.3.3.1, 2.3.3.5). Catalysed by citrate synthase: gltA (NGC85_04205); 2-methylcitrate synthase: prpC (NGC85_16380).
(2) Citrate => Isocitrate. Reaction R01325 then R01900 or R01324.
(3) Isocitrate => 2-Oxoglutarate. Isocitrate + NADP+ <=> Oxalosuccinate + NADPH + H+ (R01899, EC 1.1.1.42). Catalysed by isocitrate dehydrogenase: NGC85_05080. Then: Oxalosuccinate <=> 2-Oxoglutarate + CO2 (R00268, EC 1.1.1.42). Catalysed by isocitrate dehydrogenase: NGC85_05080. Alternatively: Isocitrate + NADP+ <=> 2-Oxoglutarate + CO2 + NADPH + H+ (R00267, EC 1.1.1.42). Catalysed by isocitrate dehydrogenase: NGC85_05080.

[Reaction sequence 3 (genes listed for only part of it)]
(1) CO2 + D-Ribulose 1,5-bisphosphate => 3-Phospho-D-glycerate. Reaction R00024.
(2) 3-Phospho-D-glycerate <=> 3-Phospho-D-glyceroyl phosphate. ATP + 3-Phospho-D-glycerate <=> ADP + 3-Phospho-D-glyceroyl phosphate (R01512, EC 2.7.2.3). Catalysed by phosphoglycerate kinase: NGC85_10060.
(3) 3-Phospho-D-glyceroyl phosphate <=> D-Glyceraldehyde 3-phosphate. Reaction R01061 or R01063.
(4) D-Glyceraldehyde 3-phosphate <=> Glycerone phosphate (R01015, EC 5.3.1.1). Catalysed by triosephosphate isomerase (TIM): tpiA (NGC85_15130).
(5) D-Glyceraldehyde 3-phosphate + Glycerone phosphate <=> D-Fructose 1,6-bisphosphate. D-Fructose 1,6-bisphosphate <=> Glycerone phosphate + D-Glyceraldehyde 3-phosphate (R01068, EC 4.1.2.13). Catalysed by fructose-bisphosphate aldolase, class II: fba (NGC85_08980).
(6) D-Fructose 1,6-bisphosphate => D-Fructose 6-phosphate. Reaction R00762.
(7) D-Fructose 6-phosphate + D-Glyceraldehyde 3-phosphate <=> D-Erythrose 4-phosphate + D-Xylulose 5-phosphate. Reaction R01067 (tkt), as in step 1 of reaction sequence 1.
(8) D-Erythrose 4-phosphate + Glycerone phosphate => Sedoheptulose 1,7-bisphosphate. Sedoheptulose 1,7-bisphosphate <=> Glycerone phosphate + D-Erythrose 4-phosphate (R01829, EC 4.1.2.13). Catalysed by fructose-bisphosphate aldolase, class II: fba.
(9) From the product of step 7: D-Erythrose 4-phosphate + D-Fructose 6-phosphate <=> Sedoheptulose 7-phosphate + D-Glyceraldehyde 3-phosphate. Reaction R08575 (tal), as in step 2 of reaction sequence 1.
(10) From the product of step 8: Sedoheptulose 1,7-bisphosphate => Sedoheptulose 7-phosphate. Reaction R01845.
(11) Sedoheptulose 7-phosphate + D-Glyceraldehyde 3-phosphate <=> D-Ribose 5-phosphate + D-Xylulose 5-phosphate. Reaction R01641 (tkt), as in step 3 of reaction sequence 1.
(12) D-Ribose 5-phosphate <=> D-Ribulose 5-phosphate. Reaction R01056 (rpiA), as in step 5 of reaction sequence 1.
(13) From the product of step 11: D-Xylulose 5-phosphate <=> D-Ribulose 5-phosphate. Reaction R01529.
(14) D-Ribulose 5-phosphate => D-Ribulose 1,5-bisphosphate. Reaction R01523.

[Reaction sequence 4 (genes listed for only part of it)]
(1) alpha-D-Glucose => alpha-D-Glucose 6-phosphate. Reaction R01786 or R02189 or R09085.
(2) alpha-D-Glucose 6-phosphate <=> D-Fructose 6-phosphate (R13199, EC 5.3.1.9). Catalysed by glucose-6-phosphate isomerase: pgi (NGC85_16410).
(3) D-Fructose 6-phosphate => D-Fructose 1,6-bisphosphate. Reaction R00756 or R05805.
(4) D-Fructose 1,6-bisphosphate <=> Glycerone phosphate + D-Glyceraldehyde 3-phosphate. Reaction R01068 (fba), as in step 5 of reaction sequence 3.
(5) Glycerone phosphate <=> D-Glyceraldehyde 3-phosphate. Reaction R01015 (tpiA), as in step 4 of reaction sequence 3.
(6) D-Glyceraldehyde 3-phosphate <=> 3-Phospho-D-glyceroyl phosphate. Reaction R01061 or R01063.
(7) 3-Phospho-D-glyceroyl phosphate <=> 3-Phospho-D-glycerate. Reaction R01512 (NGC85_10060), as in step 2 of reaction sequence 3.
(8) 3-Phospho-D-glycerate <=> 2-Phospho-D-glycerate. 2-Phospho-D-glycerate <=> 3-Phospho-D-glycerate (R01518, EC 5.4.2.12). Catalysed by 2,3-bisphosphoglycerate-independent phosphoglycerate mutase: gpmI (NGC85_15610).
(9) 2-Phospho-D-glycerate <=> Phosphoenolpyruvate. 2-Phospho-D-glycerate <=> Phosphoenolpyruvate + H2O (R00658, EC 4.2.1.11). Catalysed by enolase 1/2/3: eno (NGC85_07960).
(10) Phosphoenolpyruvate => Pyruvate. Reaction R00200.

[Reaction sequence 5 (genes listed for only part of it)]
(1) 3-Phospho-D-glycerate => 3-Phosphonooxypyruvate. Reaction R01513.
(2) 3-Phosphonooxypyruvate => O-Phospho-L-serine. O-Phospho-L-serine + 2-Oxoglutarate <=> 3-Phosphonooxypyruvate + L-Glutamate (R04173, EC 2.6.1.52). Catalysed by phosphoserine aminotransferase: serC (NGC85_05280).
(3) O-Phospho-L-serine => L-Serine. O-Phospho-L-serine + H2O <=> L-Serine + Orthophosphate (R00582, EC 3.1.3.3). Catalysed by phosphoserine phosphatase: serB (NGC85_00390); phosphoserine / homoserine phosphotransferase: thrH (NGC85_03750).

[Further reactions]
  Acetyl-CoA => Malonyl-CoA. ATP + Acetyl-CoA + HCO3- <=> ADP + Orthophosphate + Malonyl-CoA (R00742, EC 6.4.1.2). Catalysed by acetyl-CoA carboxylase, biotin carboxylase subunit: accC (NGC85_07505); acetyl-CoA carboxylase carboxyl transferase subunit beta: accD (NGC85_03215); acetyl-CoA carboxylase biotin carboxyl carrier protein: accB (NGC85_07510).
  3-Hydroxypropionyl-CoA => Propenoyl-CoA. 3-Hydroxypropionyl-CoA <=> Propenoyl-CoA + H2O (R03045, EC 4.2.1.17). Catalysed by 3-hydroxyacyl-CoA dehydrogenase / enoyl-CoA hydratase / 3-hydroxybutyryl-CoA epimerase: NGC85_03300; 3-hydroxyacyl-CoA dehydrogenase / enoyl-CoA hydratase / 3-hydroxybutyryl-CoA epimerase / enoyl-CoA isomerase: fadB (NGC85_15245).
  Succinate <=> Fumarate. Quinone + Succinate <=> Hydroquinone + Fumarate (R02164, EC 1.3.5.1). Catalysed by succinate dehydrogenase membrane anchor subunit: sdhD (NGC85_04215).
  Fumarate <=> (S)-Malate. (S)-Malate <=> Fumarate + H2O (R01082, EC 4.2.1.2). Catalysed by fumarate hydratase, class II: fumC (NGC85_07635).
  Crotonoyl-CoA <=> (S)-3-Hydroxybutanoyl-CoA. (S)-3-Hydroxybutanoyl-CoA <=> Crotonoyl-CoA + H2O (R03026, EC 4.2.1.17). Catalysed by 3-hydroxyacyl-CoA dehydrogenase / enoyl-CoA hydratase / 3-hydroxybutyryl-CoA epimerase: NGC85_03300; 3-hydroxyacyl-CoA dehydrogenase / enoyl-CoA hydratase / 3-hydroxybutyryl-CoA epimerase / enoyl-CoA isomerase: fadB.
  (S)-3-Hydroxybutanoyl-CoA <=> Acetoacetyl-CoA. (S)-3-Hydroxybutanoyl-CoA + NAD+ <=> Acetoacetyl-CoA + NADH + H+ (R01975, EC 1.1.1.35). Catalysed by 3-hydroxyacyl-CoA dehydrogenase / enoyl-CoA hydratase / 3-hydroxybutyryl-CoA epimerase: NGC85_03300; 3-hydroxyacyl-CoA dehydrogenase / enoyl-CoA hydratase / 3-hydroxybutyryl-CoA epimerase / enoyl-CoA isomerase: fadB.
  Phosphoenolpyruvate => Oxaloacetate. Orthophosphate + Oxaloacetate <=> H2O + Phosphoenolpyruvate + CO2 (R00345, EC 4.1.1.31). Catalysed by phosphoenolpyruvate carboxylase: ppc (NGC85_00185).
  Succinate <=> Succinyl-CoA. ATP + Succinate + CoA <=> ADP + Orthophosphate + Succinyl-CoA (R00405, EC 6.2.1.5). Catalysed by succinyl-CoA synthetase alpha subunit: sucD (NGC85_04255); succinyl-CoA synthetase beta subunit: sucC (NGC85_04250).
  Glycine => Ammonia. Glycine + Tetrahydrofolate + NAD+ <=> 5,10-Methylenetetrahydrofolate + Ammonia + CO2 + NADH + H+ (R01221, EC 1.4.1.27). Catalysed by dihydrolipoyl dehydrogenase: lpdA (NGC85_04245); glycine cleavage system H protein: gcvH (NGC85_07255).
  Acetyl phosphate <=> Acetyl-CoA. Acetyl-CoA + Orthophosphate <=> CoA + Acetyl phosphate (R00230, EC 2.3.1.8). Catalysed by phosphate acetyltransferase: pta (NGC85_02585).
  Acetate => Acetyl-CoA. ATP + Acetate + CoA <=> AMP + Diphosphate + Acetyl-CoA (R00235, EC 6.2.1.1). Catalysed by acetyl-CoA synthetase: acs (NGC85_00860).
  10-Formyltetrahydrofolate => 5,10-Methenyltetrahydrofolate. 5,10-Methenyltetrahydrofolate + H2O <=> 10-Formyltetrahydrofolate + H+ (R01655, EC 3.5.4.9). Catalysed by methylenetetrahydrofolate dehydrogenase (NADP+) / methenyltetrahydrofolate cyclohydrolase: folD (NGC85_04730).
  5,10-Methenyltetrahydrofolate => 5,10-Methylenetetrahydrofolate. 5,10-Methylenetetrahydrofolate + NADP+ <=> 5,10-Methenyltetrahydrofolate + NADPH (R01220, EC 1.5.1.5). Catalysed by methylenetetrahydrofolate dehydrogenase (NADP+) / methenyltetrahydrofolate cyclohydrolase: folD.
  5,10-Methylenetetrahydrofolate => 5-Methyltetrahydrofolate. 5-Methyltetrahydrofolate + NAD+ <=> 5,10-Methylenetetrahydrofolate + NADH + H+ (R07168, EC 1.5.1.54). Catalysed by methylenetetrahydrofolate reductase (NADH): metF (NGC85_11420).
  Propanoyl-CoA => Propenoyl-CoA. Electron-transferring flavoprotein + Propanoyl-CoA <=> Reduced electron-transferring flavoprotein + Propenoyl-CoA (R04432, EC 1.3.8.1). Catalysed by butyryl-CoA dehydrogenase: NGC85_16245.
  Dihydrolipoylprotein => Lipoylprotein. Dihydrolipoylprotein + NAD+ <=> Lipoylprotein + NADH + H+ (R03815, EC 1.8.1.4). Catalysed by dihydrolipoyl dehydrogenase: lpdA.
  O-Acetyl-L-serine + Hydrogen sulfide => L-Cysteine. O-Acetyl-L-serine + Hydrogen sulfide <=> L-Cysteine + Acetate (R00897, EC 2.5.1.47). Catalysed by cysteine synthase: cysK (NGC85_15870).
  2-Methylcitrate => 2-Methyl-trans-aconitate. 2-Methylcitrate <=> 2-Methyl-trans-aconitate + H2O (R11263, EC 4.2.1.117). Catalysed by 2-methylcitrate dehydratase (2-methyl-trans-aconitate forming): acnD (NGC85_16375).
  2-Methyl-trans-aconitate <=> (Z)-But-2-ene-1,2,3-tricarboxylate (R11264, EC 5.3.3.-). Catalysed by 2-methylaconitate isomerase: prpF (NGC85_03910).
  Pyruvate => Acetyl-CoA. Pyruvate + CoA + NAD+ <=> Acetyl-CoA + CO2 + NADH + H+ (R00209, EC 1.2.1.104). Catalysed by pyruvate dehydrogenase E1 component: aceE (NGC85_00760); dihydrolipoyl dehydrogenase: lpdA; pyruvate dehydrogenase E2 component (dihydrolipoyllysine-residue acetyltransferase): NGC85_00765.
  Butanoyl-CoA => Crotonoyl-CoA. Butanoyl-CoA + FAD <=> FADH2 + Crotonoyl-CoA (R01175, EC 1.3.8.1). Catalysed by butyryl-CoA dehydrogenase: NGC85_16245.
  2-Oxoglutarate => Succinyl-CoA. 2-Oxoglutarate + CoA + NAD+ <=> Succinyl-CoA + CO2 + NADH + H+ (R08549, EC 1.2.1.105). Catalysed by dihydrolipoyl dehydrogenase: lpdA; 2-oxoglutarate dehydrogenase E2 component (dihydrolipoamide succinyltransferase): odhB (NGC85_04240).
  alpha-D-Glucose 6-phosphate <=> beta-D-Fructose 6-phosphate (R02740, EC 5.3.1.9). Catalysed by glucose-6-phosphate isomerase: pgi.
  L-Serine => Ammonia + Pyruvate. L-Serine <=> Pyruvate + Ammonia (R00220, EC 4.3.1.19). Catalysed by threonine dehydratase: ilvA (NGC85_07855).
  Formaldehyde => Formate. S-Formylglutathione + H2O <=> Formate + Glutathione (R00527, EC 3.1.2.12). Catalysed by S-formylglutathione hydrolase: fghA (NGC85_13405).

[Other genes on the map]
  prpB (NGC85_16385): methylisocitrate lyase [K03417; EC 4.1.3.30]

This pathway is Carbon metabolism - Acinetobacter sp. Z1.
KEGG pathway acik01200
Class: Pathway map

[Modules complete in this genome]
  Cysteine biosynthesis, serine => cysteine (M00021)
  Citrate cycle, first carbon oxidation, oxaloacetate => 2-oxoglutarate (M00010)
  Citrate cycle, second carbon oxidation, 2-oxoglutarate => oxaloacetate (M00011)
  Glyoxylate cycle (M00012)
  Pentose phosphate pathway, non-oxidative phase, fructose-6P => ribose-5P (M00007)
  Phosphate acetyltransferase-acetate kinase pathway, acetyl-CoA => acetate (M00579)
  Pyruvate oxidation, pyruvate => acetyl-CoA (M00307)
  Methylcitrate cycle (M00982)
